Exchange in an organism or community that the file does not name
Subsystem of 138 (SBRG/bigg_models), a genome-scale metabolic model of an organism or community that the file does not name. It holds 54 reactions and 6 genes.

1. O-acetyl-L-serine sulfhydrylase, EC 2.5.1.47
   Thiosulfate + O-Acetyl-L-serine → Acetate + S-Sulfo-L-cysteine  (cytosol)
   Genes: ECO103_2939

2. GSHPO
   2 Reduced glutathione + Hydrogen peroxide → Oxidized glutathione + 2 H2O  (cytosol)
   Genes: ECO103_1854

3. 2-hydroxyhepta-2,4-diene-1,7-dioate isomerase
   2-Hydroxyhepta-2-4-dienedioate ⇌ 2-Oxohept-3-ene-1,7-dioate  (cytosol)
   Genes: ECO103_5136

4. Agmatine/putrescine antiporter (periplasm)
   Putrescine [cytosol] + Agmatine [periplasm] ⇌ Agmatine [cytosol] + Putrescine [periplasm]
   Genes: ECO103_0581

5. Diguanylate cyclase
   2 GTP → 2 Diphosphate + cdigmp  (cytosol)
   Genes: ECO103_1645 or ECO103_1644

6. EX_fe(e)
   Iron → fe_e  (extracellular)

Boundary reactions, extracellular, leaves the system: D-Glycerate-2-phosphate; Ferrioxamine-B-fe; 4-Hydroxyphenylacetate; 4-Aminobenzoate; cis-Aconitate; Ferrioxamine-B; tricarballylate; Trithionate; 4-Hydroxy-L-threonine; Ferrioxamine-E-fe; Ferrioxamine-E; 2-3-dihydroxybenzoylserine trimer; Tetrathionate; Salmochelin-S4; Oxaloacetate; Salmochelin-S2-Fe-III; L-Cystine; 2-3-dihydroxybenzoylserine trimer-Fe-III; 2-Deoxy-D-ribose; Salmochelin-S4-Fe-III; Formamide; Membrane LPS mixture; Salmochelin-SX; 2-Aminoethylphosphonate; Isocitrate; Phosphoenolpyruvate; O-antigen-x20-core-oligosaccharide-lipid-A; residual-atoms-of-reaction-DMBZIDSYN; Undecaprenyl diphosphate galactose-rhamnose-mannose-abequose-acetyl; Salmochelin-S2; N-Ribosylnicotinamide; Aminoimidazole-riboside; 1-deoxy-D-xylulose; 3-Phospho-D-glycerate; Ferrioxamine-G-fe; Undecaprenyl diphosphate galactose-rhamnose-mannose-abequose; D-Tagatose; L-gulonate; Ferrioxamine-G; Diacetyl; cellobiose; (R,R)-2,3-Butanediol; Ribitol; Benzoate; 1,3-Propanediol; D-Arabitol; KO-KDO-LIPID A.

Boundary reactions, extracellular, closed by default: Chitobiose.